AGORA2 Bacteroides sp 20 3: Fatty acid oxidation
Organism: Bacteroides sp 20 3
3 reactions and 8 genes.

1. Acetyl Coenzyme A Carboxylase (ACCOAC), EC 6.4.1.2
   Acetyl-CoA + ATP + Bicarbonate => ADP + H+ + Malonyl-CoA + phosphate  (cytosol)
   Genes: 469591.4.peg.1444 or 469591.4.peg.3515 or 469591.4.peg.443

2. Malonyl Coenzyme A-Acp Transacylase (MCOATA), EC 2.3.1.85
   acyl carrier protein + Malonyl-CoA <=> CoA + Malonyl-[acyl-carrier protein]  (cytosol)
   Genes: 469591.4.peg.1520

3. Acetyl Coenzyme A Acp Transacylase (ACOATA), EC 2.3.1.38
   acyl carrier protein + Acetyl-CoA <=> Acetyl-ACP + CoA  (cytosol)
   Genes: (469591.4.peg.2192 and 469591.4.peg.4774) or (469591.4.peg.4561 and 469591.4.peg.4774) or (469591.4.peg.4774 and 469591.4.peg.698)